One subsystem of GCA_009680455.1 (dienerlab/2026_strain_course), a genome-scale metabolic model of an organism or community that the file does not name: 3 reactions.

1. Glycolate oxidase, EC 1.1.99.14
   Ubiquinone-8 + Glycolate -> Glyoxalate + Ubiquinol-8  (cytosol)

2. Glycolate:(FAD) 2-oxidoreductase, EC 1.1.99.14
   H+ + FAD + Glycolate -> Glyoxalate + FADH2  (cytosol)

3. Glycolate dehydrogenase (NAD), EC 1.1.99.14
   NAD + Glycolate -> H+ + Glyoxalate + NADH  (cytosol)

Subsystem: glycolate and glyoxylate degradation II